# Phospholipid Biosynthesis CL(14:0/19:0cycw7/14:0/19:0cycw7) (SMP0647332)

Organism: Trabulsiella guamensis ATCC 49490
Category: Metabolite Pathway / Metabolic
Propagated by homology from SMP0001067

## Description
Phospholipids are membrane components in E. coli. The major phospholipids of E. coli are phosphatidylethanolamine, phosphatidylglycerol, and cardiolipin. All phospholipids contain sn-glycerol-3-phosphate esterified with fatty acids at the sn-1 and sn-2 positions. The reaction starts from a glycerone phosphate (dihydroxyacetone phosphate) produced in glycolysis. The glycerone phosphate is transformed into an sn-glycerol 3-phosphate (glycerol 3 phosphate) by NADPH-driven glycerol-3-phosphate dehydrogenase. sn-Glycerol 3-phosphate is transformed to a 1-acyl-sn-glycerol 3-phosphate (lysophosphatidic acid). This can be achieved by an sn-glycerol-3-phosphate acyltransferase that interacts either with a long-chain acyl-CoA or with an acyl-[acp]. The 1-acyl-sn-glycerol 3-phosphate is transformed into a 1,2-diacyl-sn-glycerol 3-phosphate (phosphatidic acid) through a 1-acylglycerol-3-phosphate O-acyltransferase. This compound is then converted into a CPD-diacylglycerol through a CTP phosphatidate cytididyltransferase. CPD-diacylglycerol can be transformed either into an L-1-phosphatidylserine or an L-1-phosphatidylglycerol-phosphate through a phosphatidylserine synthase or a phosphatidylglycerophosphate synthase, respectively. The L-1-phosphatidylserine transforms into L-1-phosphatidylethanolamine through a phosphatidylserine decarboxylase. On the other hand, L-1-phosphatidylglycerol-phosphate gets transformed into an L-1-phosphatidyl-glycerol through a phosphatidylglycerophosphatase. These 2 products combine to produce a cardiolipin and an ethanolamine. The L-1 phosphatidyl-glycerol can also interact with cardiolipin synthase resulting in a glycerol and a cardiolipin.

## Reactions among these elements
1. CDP-DG(14:0/19:0cycw7) + Glycerol 3-phosphate => Cytidine monophosphate + Hydrogen Ion + PGP(14:0/19:0cycw7); catalysed by phosphatidylglycerophosphate synthase

## Proteins
Glutathione-regulated potassium-efflux system protein kefC; 1-acyl-sn-glycerol-3-phosphate acyltransferase; Phosphatidate cytidylyltransferase; Cardiolipin synthase B; CDP-diacylglycerol--glycerol-3-phosphate 3-phosphatidyltransferase; Phosphatidylglycerophosphatase A; Cardiolipin synthase A; Pyruvate dehydrogenase

## Genes in the diagram
kefC, plsC, GTGU_02978, ybhO, ynjF, pgsA, pgpB, pgpA, cls

## Metabolites
11,12-Methyleneoctadecanoyl-CoA; acyl-[acp] ; a holo-[acyl-carrier protein]; Carbon dioxide; CDP-DG(14:0/19:0cycw7); CL(14:0/19:0cycw7/14:0/19:0cycw7); Coenzyme A; Cytidine monophosphate; Cytidine triphosphate; Dihydroxyacetone phosphate; diphosphate; Ethanolamine; Glycerol; Glycerol 3-phosphate; Hydrogen Ion; L-Serine; LysoPA(14:0/0:0); NADP; NADPH; PA(14:0/19:0cycw7); PE(14:0/19:0cycw7); PG(14:0/19:0cycw7); PGP(14:0/19:0cycw7); Phosphate; PS(14:0/19:0cycw7); Pyrophosphate; Tetradecanoyl-CoA ; Water